A KEGG organism pathway
Organism: Amycolatopsis sp. FBCC-B4732 (Prokaryotes > Bacteria > Actinomycetota > Amycolatopsis)
Genes are placed on KEGG's reference pathway by orthology. The organism may not use every step.
Only part of this genome's gene assignments is listed here.

Genes
* secA2 (MUY14_30680): preprotein translocase subunit SecA [K03070; EC 7.4.2.8]
* secA (MUY14_44345): preprotein translocase subunit SecA [K03070; EC 7.4.2.8]
* secD (MUY14_16660): preprotein translocase subunit SecD [K03072]
* secE (MUY14_33600): preprotein translocase subunit SecE [K03073]
* secF (MUY14_16655): preprotein translocase subunit SecF [K03074]
* secG (MUY14_22230): preprotein translocase subunit SecG [K03075]
* secY (MUY14_33295): preprotein translocase subunit SecY [K03076]
* ffh (MUY14_26720): signal recognition particle subunit SRP54 [K03106; EC 3.6.5.4]
* ftsY (MUY14_26940): fused signal recognition particle receptor [K03110]
* tatA (MUY14_13210): sec-independent protein translocase protein TatA [K03116]
* tatC (MUY14_13215): sec-independent protein translocase protein TatC [K03118]
* yajC (MUY14_16665): preprotein translocase subunit YajC [K03210]

This pathway is Bacterial secretion system - Amycolatopsis sp. FBCC-B4732.
KEGG pathway aprt03070
Class: Environmental Information Processing > Membrane transport
